EMBL GEMs Chlorobium phaeobacteroides DSM 266: Riboflavin metabolism
Organism: Chlorobium phaeobacteroides DSM 266
3 reactions and 3 genes.
The model file names no subsystems; reactions are grouped by the subsystem or pathway that their identifiers have in BiGG, VMH, KEGG or MetaCyc, so a group may be only a fragment of its pathway.

- FMN + H2O => Phosphate + Riboflavin in the cytosol. ACP1 FMN (EC 3.1.3.2), encoded by WP_011745850.1.
- GTP + 3 H2O => Formate + 2 H+ + Diphosphate + 2 5 Diamino 6 hydroxy 4 5 phosphoribosylamino pyrimidine in the cytosol. GTP cyclohydrolase II, encoded by WP_011744489.1.
- H+ + H2O + 2 5 Diamino 6 hydroxy 4 5 phosphoribosylamino pyrimidine => 5-Amino-6-(5'-phosphoribosylamino)uracil + Ammonium in the cytosol. Diaminohydroxyphosphoribosylaminopyrimidine deaminase, encoded by WP_011744819.1.

Genes: WP_011745850.1, WP_011744819.1, WP_011744489.1